Path2Models BMID000000141001: Sulfur metabolism
Organism: Maribacter sp. (strain HTCC2170 / KCCM 42371)
14 reactions and 23 genes.
The model assigns no subsystems; reactions are grouped by the KEGG pathway of their KEGG reaction, so a group may be only a fragment of its pathway. Arrows are two-way because the pipeline did not curate directions.

1. O3-acetyl-L-serine:hydrogen-sulfide 2-amino-2-carboxyethyltransferase (MNXR30965_i), EC 2.5.1.47, 2.5.1.49, 2.5.1.65, 4.2.99.8
   acetate + L-cysteine zwitterion <=> O-acetyl-L-serine zwitterion + hydrogen sulfide  (intracellular)
   Genes: FB2170_11201 or MetaCyc_GH3X_2490_MONOMER
   KEGG R00897

2. acetyl-CoA:L-serine O-acetyltransferase (MNXR4808_i), EC 2.3.1.30
   CoA + O-acetyl-L-serine zwitterion <=> acetyl-CoA(4-) + L-serine  (intracellular)
   Genes: FB2170_11206 or MetaCyc_GH3X_2491_MONOMER
   KEGG R00586

3. O4-succinyl-L-homoserine:hydrogen sulfide S-(3-amino-3-carboxypropyl)transferase (MNXR32404_i), EC 2.5.1.-, 2.5.1.48, 4.2.99.9
   O-succinyl-L-homoserinate(1-) + hydrogen sulfide <=> homocysteine zwitterion + succinate(2-)  (intracellular)
   Genes: FB2170_17191 or MetaCyc_GH3X_218_MONOMER
   KEGG R01288

4. Hydrogen-sulfide:ferredoxin oxidoreductase (MNXR56739_i), EC 1.8.7.1
   8 H(+) + 3 reduced ferredoxin + HSO(3)(-) <=> 3 oxidized ferredoxin + 3 H2O + hydrogen sulfide  (intracellular)
   Genes: FB2170_17161 or MetaCyc_GH3X_212_MONOMER or MetaCyc_GH3X_3225_MONOMER
   KEGG R00859

5. hydrogen-sulfide:NADP+ oxidoreductase (MNXR32737_i), EC 1.8.1.2, 1.8.2.2
   3 H2O + 3 NADP(+) + hydrogen sulfide <=> 3 H(+) + 3 NADPH + HSO(3)(-)  (intracellular)
   Genes: FB2170_17161 or MetaCyc_GH3X_212_MONOMER or MetaCyc_GH3X_3225_MONOMER
   KEGG R00858

6. adenosine 3',5'-bisphosphate,sulfite:oxidized-thioredoxin oxidoreductase (3'-phosphoadenosine-5'-phosphosulfate -forming) (MNXR4102_i), EC 1.8.4.8
   H(+) + thioredoxin disulfide + adenosine 3',5'-bisphosphate + HSO(3)(-) <=> thioredoxin + 3'-phosphoadenosine-5'-phosphosulfate  (intracellular)
   Genes: FB2170_17176 or MetaCyc_GH3X_212_MONOMER or MetaCyc_GH3X_3225_MONOMER
   KEGG R02021

7. ATP:adenylylsulfate 3'-phosphotransferase (MNXR513_i), EC 2.7.1.25
   H(+) + 3'-phosphoadenosine-5'-phosphosulfate + ADP <=> adenosine 5'-phosphosulfate + ATP  (intracellular)
   Genes: FB2170_04595 or FB2170_04590 or MetaCyc_GH3X_1199_MONOMER
   KEGG R00509

8. ATP:sulfate adenylyltransferase (MNXR4764_i), EC 2.7.7.4
   H(+) + ATP + sulfate <=> diphosphate(3-) + adenosine 5'-phosphosulfate  (intracellular)
   Genes: FB2170_04600 or FB2170_04605 or FB2170_17166 or FB2170_17171 or MetaCyc_GH3X_213_MONOMER or MetaCyc_GH3X_214_MONOMER or MetaCyc_GH3X_1200_MONOMER or MetaCyc_GH3X_1201_MONOMER
   KEGG R00529

9. 3'-Phospho-5'-adenylyl sulfate 3'-phosphohydrolase (MNXR966_i), EC 3.1.3.7
   H2O + 3'-phosphoadenosine-5'-phosphosulfate <=> adenosine 5'-phosphosulfate + phosphate  (intracellular)
   Genes: FB2170_04590 or FB2170_04595
   KEGG R00508

10. ADP:sulfate adenylyltransferase (MNXR4859_i), EC 2.7.7.5
   H(+) + sulfate + ADP <=> adenosine 5'-phosphosulfate + phosphate  (intracellular)
   Genes: FB2170_04600 or FB2170_04605 or FB2170_17166 or FB2170_17171
   KEGG R00530

11. Adenylylsulfate sulfohydrolase (MNXR5457_i), EC 3.6.2.1
   H2O + adenosine 5'-phosphosulfate <=> 2 H(+) + AMP + sulfate  (intracellular)
   Genes: FB2170_04600 or FB2170_04605 or FB2170_17166 or FB2170_17171
   KEGG R00531

12. hydrogen-sulfide:acceptor oxidoreductase (MNXR56720_i), EC 1.8.99.1
   3 H2O + hydrogen sulfide + an oxidized electron acceptor <=> 6 H(+) + AH2 + HSO(3)(-)  (intracellular)
   Genes: FB2170_17161 or MetaCyc_GH3X_212_MONOMER or MetaCyc_GH3X_3225_MONOMER
   KEGG R00861

13. Thiosulfate:dithioerythritol sulfurtransferase (MNXR33886_i), EC 2.8.1.5
   H(+) + cis-1,2-dithiane-4,5-diol + HSO(3)(-) + hydrogen sulfide <=> trioxidosulfanidosulfate(1-) + dithioerythritol  (intracellular)
   Genes: MetaCyc_GH3X_2560_MONOMER
   KEGG R05072

14. thiosulfate:cyanide sulfurtranserase (MNXR1326_i), EC 2.8.1.1
   H(+) + hydrogen cyanide + trioxidosulfanidosulfate(1-) <=> H(+) + isothiocyanic acid + HSO(3)(-)  (intracellular)
   Genes: MetaCyc_GH3X_1616_MONOMER
   KEGG R01931

Genes: FB2170_04600, FB2170_04605, FB2170_17166, FB2170_17171, MetaCyc_GH3X_213_MONOMER, MetaCyc_GH3X_214_MONOMER, MetaCyc_GH3X_1200_MONOMER, MetaCyc_GH3X_1201_MONOMER, FB2170_04595, FB2170_04590, MetaCyc_GH3X_1199_MONOMER, FB2170_17191, MetaCyc_GH3X_218_MONOMER, FB2170_11201, MetaCyc_GH3X_2490_MONOMER, FB2170_11206, MetaCyc_GH3X_2491_MONOMER, FB2170_17161, MetaCyc_GH3X_212_MONOMER, MetaCyc_GH3X_3225_MONOMER, FB2170_17176, MetaCyc_GH3X_2560_MONOMER, MetaCyc_GH3X_1616_MONOMER